Pentose phosphate pathway in Lactobacillus jensenii
Subsystem of Lactobacillus_jensenii_269-3_RAST_fbamodel_SEED_model (opencobra/COBRA.papers), a genome-scale metabolic model of Lactobacillus jensenii. It holds 10 reactions and 12 genes.
The model file names no subsystems; reactions are grouped by the subsystem or pathway that their identifiers have in BiGG, VMH, KEGG or MetaCyc, so a group may be only a fragment of its pathway.

reaction | equation | compartment | EC | gene rule | PMID
beta-D-Glucose-6-phosphate:NADP+ 1-oxoreductase | NADP + beta-D-Glucose 6-phosphate => NADPH + H+ + 6-phospho-D-glucono-1-5-lactone | cytosol_0 | 1.1.1.49 | Lactobacillus_jensenii_269-3.RAST.CDS.331 | -
6-Phospho-D-glucono-1,5-lactone lactonohydrolase | H2O + 6-phospho-D-glucono-1-5-lactone => H+ + 6-Phospho-D-gluconate | cytosol_0 | 3.1.1.31 | Lactobacillus_jensenii_269-3.RAST.CDS.1244 | -
6-Phospho-D-gluconate:NADP+ 2-oxidoreductase (decarboxylating) | NADP + 6-Phospho-D-gluconate => NADPH + CO2 + D-Ribulose5-phosphate | cytosol_0 | 1.1.1.351, 1.1.1.44 | Lactobacillus_jensenii_269-3.RAST.CDS.629 | -
D ribose 5 phosphate aldose ketose isomerase | ribose-5-phosphate <=> D-Ribulose5-phosphate | cytosol_0 | 5.3.1.6 | Lactobacillus_jensenii_269-3.RAST.CDS.1298 | -
D-Ribulose-5-phosphate 3-epimerase | D-Ribulose5-phosphate <=> D-Xylulose5-phosphate | cytosol_0 | 5.1.3.1 | Lactobacillus_jensenii_269-3.RAST.CDS.1130 | -
D Xylulose 5 phosphate D glyceraldehyde 3 phosphate lyase adding phosphate acetyl phosphate forming | Phosphate + D-Xylulose5-phosphate => H2O + Glyceraldehyde3-phosphate + Acetylphosphate | cytosol_0 | 4.1.2.22, 4.1.2.9 | Lactobacillus_jensenii_269-3.RAST.CDS.1295 | -
Sedoheptulose 7 phosphate D glyceraldehyde 3 phosphate glycolaldehyde transferase | Glyceraldehyde3-phosphate + Sedoheptulose7-phosphate <=> ribose-5-phosphate + D-Xylulose5-phosphate | cytosol_0 | 2.2.1.1 | Lactobacillus_jensenii_269-3.RAST.CDS.1063 or Lactobacillus_jensenii_269-3.RAST.CDS.1062 | -
ATP D ribose 5 phosphate diphosphotransferase | ATP + ribose-5-phosphate <=> AMP + H+ + PRPP | cytosol_0 | 2.7.6.1 | Lactobacillus_jensenii_269-3.RAST.CDS.386 or Lactobacillus_jensenii_269-3.RAST.CDS.1514 | -
ATP:D-ribose 5-phosphotransferase | ATP + D-Ribose => ADP + H+ + ribose-5-phosphate | cytosol_0 | 2.7.1.15 | Lactobacillus_jensenii_269-3.RAST.CDS.32 or Lactobacillus_jensenii_269-3.RAST.CDS.1299 | -
Deoxyribokinase | ADP + H+ + deoxyribose-5-phosphate <=> ATP + Thyminose | cytosol_0 | 2.7.1.15 | Lactobacillus_jensenii_269-3.RAST.CDS.1299 or Lactobacillus_jensenii_269-3.RAST.CDS.32 | -

Genes: Lactobacillus_jensenii_269-3.RAST.CDS.1298, Lactobacillus_jensenii_269-3.RAST.CDS.1130, Lactobacillus_jensenii_269-3.RAST.CDS.1244, Lactobacillus_jensenii_269-3.RAST.CDS.386, Lactobacillus_jensenii_269-3.RAST.CDS.1514, Lactobacillus_jensenii_269-3.RAST.CDS.629, Lactobacillus_jensenii_269-3.RAST.CDS.1295, Lactobacillus_jensenii_269-3.RAST.CDS.1063, Lactobacillus_jensenii_269-3.RAST.CDS.1062, Lactobacillus_jensenii_269-3.RAST.CDS.331, Lactobacillus_jensenii_269-3.RAST.CDS.32, Lactobacillus_jensenii_269-3.RAST.CDS.1299